# Methane metabolism - Paenibacillus sp. CAA11
KEGG pathway pacl00680
Organism: Paenibacillus sp. CAA11 (Prokaryotes > Bacteria > Bacilli > Paenibacillus)
Genes are placed on KEGG's reference pathway by orthology. The organism may not use every step.
Only part of this genome's gene assignments is listed here.
Class: Metabolism > Energy metabolism

Methane is metabolized principally by methanotrophs and methanogens in the global carbon cycle. Methanotrophs consume methane as the only source of carbon, while methanogens produce methane as a metabolic byproduct. Methylotrophs, which are microorganisms that can obtain energy for growth by oxidizing one-carbon compounds, such as methanol and methane, are situated between methanotrophs and methanogens. Methanogens can obtain energy for growth by converting a limited number of substrates to methane under anaerobic conditions. Three types of methanogenic pathways are known: CO2 to methane, methanol to methane, and acetate to methane. Methanogens use 2-mercaptoethanesulfonate (CoM; coenzyme M) as the terminal methyl carrier in methanogenesis and have four enzymes for CoM biosynthesis. Coenzyme B-Coenzyme M heterodisulfide reductase (Hdr), requiring for the final reaction steps of methanogenic pathway, is divided into two types: cytoplasmic HdrABC in most methanogens and membrane-bound HdrED in Methanosarcina species. In methanotrophs and methyltrophs methane is oxidized to form formaldehyde, which is at the diverging point for further oxidation to CO2 for energy source and assimilation for biosynthesis. There are three pathways that convert formaldehyde to C2 or C3 compounds: serine pathway, ribulose monophosphate pathway, and xylulose monophosphate pathway. The first two pathways are found in prokaryotes and the third is found in yeast. As a special case of methylotrophs, various amines can be used as carbon sources in trimethylamine metabolism.

## Formaldehyde assimilation, ribulose monophosphate pathway (module M00345, complete in this genome)
1) D-Ribulose 5-phosphate + Formaldehyde <=> D-arabino-Hex-3-ulose 6-phosphate (R05338, EC 4.1.2.43). Catalysed by 3-hexulose-6-phosphate synthase: hxlA (DCC85_16455).
2) D-arabino-Hex-3-ulose 6-phosphate <=> D-Fructose 6-phosphate (R05339, EC 5.3.1.27). Catalysed by 6-phospho-3-hexuloisomerase: hxlB (DCC85_16450).
3) D-Fructose 6-phosphate => D-Fructose 1,6-bisphosphate. ATP + D-Fructose 6-phosphate <=> ADP + D-Fructose 1,6-bisphosphate (R00756, EC 2.7.1.11). Catalysed by 6-phosphofructokinase 1: pfkA (DCC85_07895).
4) D-Fructose 1,6-bisphosphate <=> D-Glyceraldehyde 3-phosphate. D-Fructose 1,6-bisphosphate <=> Glycerone phosphate + D-Glyceraldehyde 3-phosphate (R01068, EC 4.1.2.13). Catalysed by fructose-bisphosphate aldolase, class II: fba (DCC85_00620).

## Further reactions
- Glycine => L-Serine. 5,10-Methylenetetrahydrofolate + Glycine + H2O <=> Tetrahydrofolate + L-Serine (R00945, EC 2.1.2.1). Catalysed by glycine hydroxymethyltransferase: DCC85_20350.
- Oxaloacetate => (S)-Malate. (S)-Malate + NAD+ <=> Oxaloacetate + NADH + H+ (R00342, EC 1.1.1.37). Catalysed by malate dehydrogenase: mdh (DCC85_07470).
- (2R)-3-Sulfolactate => 3-Sulfopyruvate. (2R)-3-Sulfolactate + NAD+ <=> 3-Sulfopyruvate + NADH + H+ (R07136, EC 1.1.1.37). Catalysed by malate dehydrogenase: mdh.
- D-Fructose 1,6-bisphosphate => D-Fructose 6-phosphate. D-Fructose 1,6-bisphosphate + H2O <=> D-Fructose 6-phosphate + Orthophosphate (R00762, EC 3.1.3.11). Catalysed by fructose-1,6-bisphosphatase III: DCC85_11160.
- 3-Phospho-D-glycerate => 3-Phosphonooxypyruvate. 3-Phospho-D-glycerate + NAD+ <=> 3-Phosphonooxypyruvate + NADH + H+ (R01513, EC 1.1.1.95). Catalysed by D-3-phosphoglycerate dehydrogenase / 2-oxoglutarate reductase: DCC85_12950.
- L-Serine => 5,10-Methylenetetrahydromethanopterin. L-Serine + 5,6,7,8-Tetrahydromethanopterin <=> 5,10-Methylenetetrahydromethanopterin + Glycine + H2O (R09099, EC 2.1.2.1). Catalysed by glycine hydroxymethyltransferase: DCC85_20350.
- 2-Phospho-D-glycerate <=> 3-Phospho-D-glycerate (R01518, EC 5.4.2.12). Catalysed by 2,3-bisphosphoglycerate-independent phosphoglycerate mutase: DCC85_00975.

## Modules complete in this genome
- Formaldehyde assimilation, ribulose monophosphate pathway (M00345)
